AGORA2 Lysinibacillus sphaericus C3 41: ROS detoxification
Organism: Lysinibacillus sphaericus C3 41
3 reactions and 11 genes.
Reactions are grouped by the subsystem they have in other AGORA2 strains.

1. Superoxide Dismutase (SPODM), EC 1.15.1.1
   2 H+ + 2 superoxide → Hydrogen peroxide + O2  (cytoplasm)
   Genes: g.1506.peg.3137 or g.1506.peg.4080

2. hydrogen peroxide reductase (thioredoxin) (THIORDXi), EC 1.11.1.7
   Hydrogen peroxide + Reduced thioredoxin → 2 H2O + Oxidized thioredoxin  (cytoplasm)
   Genes: g.1506.peg.3169 or g.1506.peg.4001 or g.1506.peg.3379 or g.1506.peg.4333 or g.1506.peg.3648

3. Hydrogen-Peroxide:Hydrogen-Peroxide Oxidoreductase Ec:1.11.1.6 (r0010)
   2 Hydrogen peroxide → 2 H2O + O2  (cytoplasm)
   Genes: g.1506.peg.4251 or g.1506.peg.474 or g.1506.peg.2382 or g.1506.peg.4078 or g.1506.peg.4251 or g.1506.peg.2382 or g.1506.peg.474 or g.1506.peg.4078

Genes: g.1506.peg.3137, g.1506.peg.4080, g.1506.peg.3169, g.1506.peg.4001, g.1506.peg.3379, g.1506.peg.4333, g.1506.peg.3648, g.1506.peg.4251, g.1506.peg.474, g.1506.peg.2382, g.1506.peg.4078